One subsystem of AGORA2 Streptococcus mutans TCI 173, a genome-scale metabolic model of Streptococcus mutans TCI 173, version 2.01: 5 reactions and 3 genes.

1. CMP-N-acetylneuraminate:alpha-N-acetylneuraminyl-2,3-beta-D-galactoside alpha-2,8-N-acetylneuraminyltransferase
   CMP-N-acetyl-beta-neuraminate(2-) + alpha-N-acetylneuraminosyl-(2->3)-beta-D-galactosyl-(1->4)-beta-D-glucosylceramide(1-) <-> CMP + GD3 + H+  (cytosol)
   Genes: K97_RS0102570

2. CMP-N-acetylneuraminate:alpha-N-acetylneuraminyl-2,3-beta-D-galactoside alpha-2,8-N-acetylneuraminyltransferase
   alpha-N-Acetylneuraminyl-2,3-beta-D-galactosyl-R + CMP-N-acetyl-beta-neuraminate(2-) <-> alpha-N-Acetylneuraminyl-2,8-alpha-N-acetylneuraminyl-2,3-beta-D- galactosyl-R + CMP + H+  (cytosol)
   Genes: K97_RS0102570

3. Acylneuraminyl hydrolase
   N-acetylneuraminate + GT1b <-> GQ1 + H2O  (cytosol)
   Genes: K97_RS0104340

4. Acylneuraminyl hydrolase
   N-acetylneuraminate + D-galactosyl-N-acylsphingosine + H+ <-> N-Acetylneuraminyl-Galactosylceramide + H2O  (cytosol)
   Genes: K97_RS0104340

5. D-Fuconate hydro-lyase
   D-Fuconate <-> 2-Dehydro-3-deoxy-D-fuconate + H2O  (cytosol)
   Genes: WP_002267235.1

Subsystem: N-glycan degradation